A KEGG organism pathway
Organism: Polaromonas sp. Pch-P (Prokaryotes > Bacteria > Betaproteobacteria > Polaromonas)
Genes are placed on KEGG's reference pathway by orthology. The organism may not use every step.

## Interactions and regulation (reference wiring, genes placed by orthology)
- Key: -> activation, -| inhibition, => induced expression, =| repressed expression, --- binding, -+- dissociation, ..> indirect effect, -/- lost interaction, ... state change.
- F7R28_05465 [cqsA] is linked to F7R28_05475 [cqsS] via CAI-1
- F7R28_06745 [glrK] -> F7R28_06735 [glrR] (phosphorylation)

## Genes
- F7R28_05465: quorum-sensing autoinducer synthase [K10915; EC 2.3.-.-]
- F7R28_05475: sensor histidine kinase [K10916; EC 2.7.13.3, 3.1.3.-]
- hfq (F7R28_12555): RNA chaperone Hfq [K03666]
- F7R28_00880: anthranilate synthase component I [K01657; EC 4.1.3.27]
- F7R28_00890: anthranilate/aminodeoxychorismate synthase component II [K01658; EC 4.1.3.27]
- F7R28_01710: glycosyltransferase [K12990; EC 2.4.1.-]
- F7R28_06625: 3-deoxy-7-phosphoheptulonate synthase [K01626; EC 2.5.1.54]
- F7R28_17315: PhzF family phenazine biosynthesis isomerase [K06998; EC 5.3.3.17]
- F7R28_06745: two-component sensor histidine kinase [K07711; EC 2.7.13.3]
- F7R28_06735: response regulator [K07715]
- kdpE (F7R28_05125): two-component system response regulator KdpE [K07667]
- F7R28_06195: extracellular solute-binding protein [K02055]
- F7R28_06175: ABC transporter permease subunit [K02053]
- F7R28_06170: ABC transporter permease subunit [K02054]
- F7R28_06165: ATP-binding cassette domain-containing protein [K02052]
- F7R28_03100: ABC transporter substrate-binding protein [K01999]
- F7R28_03175: ABC transporter substrate-binding protein [K01999]
- F7R28_05055: ABC transporter substrate-binding protein [K01999]
- F7R28_05365: ABC transporter substrate-binding protein [K01999]
- F7R28_05540: ABC transporter substrate-binding protein [K01999]
- F7R28_06300: ABC transporter substrate-binding protein [K01999]
- F7R28_08085: ABC transporter substrate-binding protein [K01999]
- F7R28_09795: ABC transporter substrate-binding protein [K01999]
- F7R28_12885: ABC transporter substrate-binding protein [K01999]
- F7R28_13520: ABC transporter substrate-binding protein [K01999]
- F7R28_14290: ABC transporter substrate-binding protein [K01999]
- F7R28_14705: ABC transporter substrate-binding protein [K01999]
- F7R28_16890: ABC transporter substrate-binding protein [K01999]
- F7R28_17085: ABC transporter substrate-binding protein [K01999]
- F7R28_19035: ABC transporter substrate-binding protein [K01999]
- F7R28_20850: ABC transporter substrate-binding protein [K01999]
- F7R28_03105: branched-chain amino acid ABC transporter permease [K01997]
- F7R28_05065: branched-chain amino acid ABC transporter permease [K01997]
- F7R28_05360: branched-chain amino acid ABC transporter permease [K01997]
- F7R28_06325: branched-chain amino acid ABC transporter permease [K01997]
- F7R28_08090: branched-chain amino acid ABC transporter permease [K01997]
- F7R28_09800: branched-chain amino acid ABC transporter permease [K01997]
- F7R28_12875: branched-chain amino acid ABC transporter permease [K01997]
- F7R28_13525: branched-chain amino acid ABC transporter permease [K01997]
- F7R28_15935: ABC transporter permease [K01997]
- F7R28_19015: branched-chain amino acid ABC transporter permease [K01997]
- F7R28_20845: branched-chain amino acid ABC transporter permease [K01997]
- F7R28_03080: branched-chain amino acid ABC transporter permease [K01998]
- F7R28_05060: branched-chain amino acid ABC transporter permease [K01998]
- F7R28_05355: branched-chain amino acid ABC transporter permease [K01998]
- F7R28_06320: branched-chain amino acid ABC transporter permease [K01998]
- F7R28_08095: branched-chain amino acid ABC transporter permease [K01998]
- F7R28_09805: branched-chain amino acid ABC transporter permease [K01998]
- F7R28_12865: branched-chain amino acid ABC transporter permease [K01998]
- F7R28_13530: branched-chain amino acid ABC transporter permease [K01998]
- F7R28_19010: ABC transporter ATP-binding protein [K01998]
- F7R28_20840: ATP-binding cassette domain-containing protein [K01995]
- F7R28_03075: ATP-binding cassette domain-containing protein [K01995]
- F7R28_05070: ATP-binding cassette domain-containing protein [K01995]
- F7R28_05375: ATP-binding cassette domain-containing protein [K01995]
- F7R28_06315: ATP-binding cassette domain-containing protein [K01995]
- F7R28_08100: ATP-binding cassette domain-containing protein [K01995]
- F7R28_09810: ATP-binding cassette domain-containing protein [K01995]
- F7R28_12860: ATP-binding cassette domain-containing protein [K01995]
- F7R28_13535: ATP-binding cassette domain-containing protein [K01995]
- F7R28_15930: ATP-binding cassette domain-containing protein [K01995]
- F7R28_19005: ATP-binding cassette domain-containing protein [K01995]
- F7R28_03070: ATP-binding cassette domain-containing protein [K01996]
- F7R28_05050: ATP-binding cassette domain-containing protein [K01996]
- F7R28_05370: ATP-binding cassette domain-containing protein [K01996]
- F7R28_06310: ATP-binding cassette domain-containing protein [K01996]
- F7R28_08105: ATP-binding cassette domain-containing protein [K01996]
- F7R28_09815: ATP-binding cassette domain-containing protein [K01996]
- F7R28_12855: ATP-binding cassette domain-containing protein [K01996]
- F7R28_13540: ATP-binding cassette domain-containing protein [K01996]
- F7R28_15925: ATP-binding cassette domain-containing protein [K01996]
- F7R28_19000: ATP-binding cassette domain-containing protein [K01996]
- F7R28_20835: ATP-binding cassette domain-containing protein [K01996]
- F7R28_05480: LuxR family transcriptional regulator [K19666]
- F7R28_00375: AMP-binding protein [K01897; EC 6.2.1.3]
- F7R28_05075: AMP-binding protein [K01897; EC 6.2.1.3]
- F7R28_05710: long-chain-fatty-acid--CoA ligase [K01897; EC 6.2.1.3]
- F7R28_06305: AMP-binding protein [K01897; EC 6.2.1.3]
- F7R28_00345: cyclic nucleotide-binding domain-containing protein [K10914]
- F7R28_02875: cyclic nucleotide-binding domain-containing protein [K10914]
- F7R28_05080: cyclic nucleotide-binding domain-containing protein [K10914]
- F7R28_12955: cyclic nucleotide-binding domain-containing protein [K10914]
- F7R28_13510: cyclic nucleotide-binding domain-containing protein [K10914]
- F7R28_19060: cyclic nucleotide-binding domain-containing protein [K10914]
- ribD (F7R28_10405): bifunctional diaminohydroxyphosphoribosylaminopyrimidine deaminase/5-amino-6-(5-phosphoribosylamino)uracil reductase RibD [K11752; EC 3.5.4.26, 1.1.1.193]
- F7R28_10725: efflux transporter outer membrane subunit [K18139]
- F7R28_15305: efflux transporter outer membrane subunit [K18139]
- F7R28_07770: ABC transporter substrate-binding protein [K02035]
- F7R28_17780: ABC transporter substrate-binding protein [K02035]
- F7R28_20995: ABC transporter substrate-binding protein [K02035]
- F7R28_17775: ABC transporter permease subunit [K02033]
- F7R28_20990: ABC transporter permease subunit [K02033]
- F7R28_17785: ABC transporter permease subunit [K02034]
- F7R28_20985: ABC transporter permease subunit [K02034]
- F7R28_17790: ATP-binding cassette domain-containing protein [K02031]
- F7R28_20980: ATP-binding cassette domain-containing protein [K02031]
- F7R28_17795: ATP-binding cassette domain-containing protein [K02032]
- F7R28_20975: ATP-binding cassette domain-containing protein [K02032]
- yidC (F7R28_02625): membrane protein insertase YidC [K03217]
- secE (F7R28_00835): preprotein translocase subunit SecE [K03073]
- secG (F7R28_16860): preprotein translocase subunit SecG [K03075]
- secY (F7R28_04925): preprotein translocase subunit SecY [K03076]
- yajC (F7R28_01475): preprotein translocase subunit YajC [K03210]
- ftsY (F7R28_07260): signal recognition particle-docking protein FtsY [K03110]
- secB (F7R28_19820): protein-export chaperone SecB [K03071]
- F7R28_06720: signal recognition particle protein [K03106; EC 3.6.5.4]

This pathway is Quorum sensing - Polaromonas sp. Pch-P.
KEGG pathway poo02024
Class: Cellular Processes > Cellular community - prokaryotes
